A KEGG organism pathway
Organism: Rhizobium sp. Kim5 (Prokaryotes > Bacteria > Alphaproteobacteria > Rhizobium)
Derived from the reference map by orthology, which does not show that the pathway is active here.

Reaction sequence 1
1) Acetyl-[acyl-carrier protein] + Malonyl-[acyl-carrier protein] => Acetoacetyl-[acp]. Acetyl-[acyl-carrier protein] + Malonyl-[acyl-carrier protein] <=> Acetoacetyl-[acp] + CO2 + Acyl-carrier protein (R04355, EC 2.3.1.179, 2.3.1.41). Catalysed by 3-oxoacyl-[acyl-carrier-protein] synthase I: fabB (Kim5_CH00122), Kim5_PC00558; 3-oxoacyl-[acyl-carrier-protein] synthase II: fabF-1 (Kim5_CH01579), fabF-2 (Kim5_CH02231), fabF-3 (Kim5_CH02602), Kim5_CH02603.
2) Acetoacetyl-[acp] => (3R)-3-Hydroxybutanoyl-[acyl-carrier protein]. (3R)-3-Hydroxybutanoyl-[acyl-carrier protein] + NADP+ <=> Acetoacetyl-[acp] + NADPH + H+ (R04533, EC 1.1.1.100). Catalysed by 3-oxoacyl-[acyl-carrier protein] reductase: Kim5_CH01226, Kim5_CH01474, nodG (Kim5_CH01577), Kim5_CH02958, Kim5_CH03627, Kim5_CH04221, Kim5_PB00199, fabG-3 (Kim5_PD00204), fabG-4 (Kim5_PD00251).
3) (3R)-3-Hydroxybutanoyl-[acyl-carrier protein] => But-2-enoyl-[acyl-carrier protein]. (3R)-3-Hydroxybutanoyl-[acyl-carrier protein] <=> But-2-enoyl-[acyl-carrier protein] + H2O (R04428, EC 4.2.1.59). Catalysed by 3-hydroxyacyl-[acyl-carrier protein] dehydratase / trans-2-decenoyl-[acyl-carrier protein] isomerase: fabA (Kim5_CH00121); 3-hydroxyacyl-[acyl-carrier-protein] dehydratase: fabZ (Kim5_CH02078), Kim5_CH02604.
4) But-2-enoyl-[acyl-carrier protein] => Butyryl-[acp]. Butyryl-[acp] + NAD+ <=> But-2-enoyl-[acyl-carrier protein] + NADH + H+ (R04429, EC 1.3.1.9). Catalysed by enoyl-[acyl-carrier protein] reductase I: fabI-1 (Kim5_CH00123), fabI-2 (Kim5_CH01053). Alternatively: Butyryl-[acp] + NADP+ <=> But-2-enoyl-[acyl-carrier protein] + NADPH + H+ (R04430, EC 1.3.1.10). Catalysed by enoyl-[acyl-carrier protein] reductase I: fabI-1, fabI-2.
5) Butyryl-[acp] + Malonyl-[acyl-carrier protein] => 3-Oxohexanoyl-[acp]. Butyryl-[acp] + Malonyl-[acyl-carrier protein] <=> 3-Oxohexanoyl-[acp] + CO2 + Acyl-carrier protein (R04952, EC 2.3.1.179, 2.3.1.41). Catalysed by 3-oxoacyl-[acyl-carrier-protein] synthase I: fabB, Kim5_PC00558; 3-oxoacyl-[acyl-carrier-protein] synthase II: fabF-1, fabF-2, fabF-3, Kim5_CH02603.
6) 3-Oxohexanoyl-[acp] => (3R)-3-Hydroxyhexanoyl-[acyl-carrier protein]. (3R)-3-Hydroxyhexanoyl-[acyl-carrier protein] + NADP+ <=> 3-Oxohexanoyl-[acp] + NADPH + H+ (R04953, EC 1.1.1.100). Catalysed by 3-oxoacyl-[acyl-carrier protein] reductase: Kim5_CH01226, Kim5_CH01474, nodG, Kim5_CH02958, Kim5_CH03627, Kim5_CH04221, Kim5_PB00199, fabG-3, fabG-4.
7) (3R)-3-Hydroxyhexanoyl-[acyl-carrier protein] => trans-Hex-2-enoyl-[acp]. (3R)-3-Hydroxyhexanoyl-[acyl-carrier protein] <=> trans-Hex-2-enoyl-[acp] + H2O (R04954, EC 4.2.1.59). Catalysed by 3-hydroxyacyl-[acyl-carrier protein] dehydratase / trans-2-decenoyl-[acyl-carrier protein] isomerase: fabA; 3-hydroxyacyl-[acyl-carrier-protein] dehydratase: fabZ, Kim5_CH02604.
8) trans-Hex-2-enoyl-[acp] => Hexanoyl-[acp]. Hexanoyl-[acp] + NAD+ <=> trans-Hex-2-enoyl-[acp] + NADH + H+ (R04955, EC 1.3.1.9). Catalysed by enoyl-[acyl-carrier protein] reductase I: fabI-1, fabI-2. Alternatively: Hexanoyl-[acp] + NADP+ <=> trans-Hex-2-enoyl-[acp] + NADPH + H+ (R04956, EC 1.3.1.10). Catalysed by enoyl-[acyl-carrier protein] reductase I: fabI-1, fabI-2.
9) Hexanoyl-[acp] + Malonyl-[acyl-carrier protein] => 3-Oxooctanoyl-[acp]. Hexanoyl-[acp] + Malonyl-[acyl-carrier protein] <=> 3-Oxooctanoyl-[acp] + CO2 + Acyl-carrier protein (R04957, EC 2.3.1.179, 2.3.1.41). Catalysed by 3-oxoacyl-[acyl-carrier-protein] synthase I: fabB, Kim5_PC00558; 3-oxoacyl-[acyl-carrier-protein] synthase II: fabF-1, fabF-2, fabF-3, Kim5_CH02603.
10) 3-Oxooctanoyl-[acp] => (3R)-3-Hydroxyoctanoyl-[acyl-carrier protein]. (3R)-3-Hydroxyoctanoyl-[acyl-carrier protein] + NADP+ <=> 3-Oxooctanoyl-[acp] + NADPH + H+ (R04536, EC 1.1.1.100). Catalysed by 3-oxoacyl-[acyl-carrier protein] reductase: Kim5_CH01226, Kim5_CH01474, nodG, Kim5_CH02958, Kim5_CH03627, Kim5_CH04221, Kim5_PB00199, fabG-3, fabG-4.
11) (3R)-3-Hydroxyoctanoyl-[acyl-carrier protein] => trans-Oct-2-enoyl-[acp]. (3R)-3-Hydroxyoctanoyl-[acyl-carrier protein] <=> trans-Oct-2-enoyl-[acp] + H2O (R04537, EC 4.2.1.59). Catalysed by 3-hydroxyacyl-[acyl-carrier protein] dehydratase / trans-2-decenoyl-[acyl-carrier protein] isomerase: fabA; 3-hydroxyacyl-[acyl-carrier-protein] dehydratase: fabZ, Kim5_CH02604.
12) trans-Oct-2-enoyl-[acp] => Octanoyl-[acp]. Octanoyl-[acp] + NAD+ <=> trans-Oct-2-enoyl-[acp] + NADH + H+ (R04958, EC 1.3.1.9). Catalysed by enoyl-[acyl-carrier protein] reductase I: fabI-1, fabI-2. Alternatively: Octanoyl-[acp] + NADP+ <=> trans-Oct-2-enoyl-[acp] + NADPH + H+ (R04959, EC 1.3.1.10). Catalysed by enoyl-[acyl-carrier protein] reductase I: fabI-1, fabI-2.
13) Octanoyl-[acp] + Malonyl-[acyl-carrier protein] => 3-Oxodecanoyl-[acp]. Octanoyl-[acp] + Malonyl-[acyl-carrier protein] <=> 3-Oxodecanoyl-[acp] + CO2 + Acyl-carrier protein (R04960, EC 2.3.1.179, 2.3.1.41). Catalysed by 3-oxoacyl-[acyl-carrier-protein] synthase I: fabB, Kim5_PC00558; 3-oxoacyl-[acyl-carrier-protein] synthase II: fabF-1, fabF-2, fabF-3, Kim5_CH02603.
14) 3-Oxodecanoyl-[acp] => (3R)-3-Hydroxydecanoyl-[acyl-carrier protein]. (3R)-3-Hydroxydecanoyl-[acyl-carrier protein] + NADP+ <=> 3-Oxodecanoyl-[acp] + NADPH (R04534, EC 1.1.1.100). Catalysed by 3-oxoacyl-[acyl-carrier protein] reductase: Kim5_CH01226, Kim5_CH01474, nodG, Kim5_CH02958, Kim5_CH03627, Kim5_CH04221, Kim5_PB00199, fabG-3, fabG-4.
15) (3R)-3-Hydroxydecanoyl-[acyl-carrier protein] => trans-Dec-2-enoyl-[acp]. (3R)-3-Hydroxydecanoyl-[acyl-carrier protein] <=> trans-Dec-2-enoyl-[acp] + H2O (R04535, EC 4.2.1.59). Catalysed by 3-hydroxyacyl-[acyl-carrier protein] dehydratase / trans-2-decenoyl-[acyl-carrier protein] isomerase: fabA; 3-hydroxyacyl-[acyl-carrier-protein] dehydratase: fabZ, Kim5_CH02604.
16) trans-Dec-2-enoyl-[acp] => Decanoyl-[acp]. Decanoyl-[acp] + NAD+ <=> trans-Dec-2-enoyl-[acp] + NADH + H+ (R04961, EC 1.3.1.9). Catalysed by enoyl-[acyl-carrier protein] reductase I: fabI-1, fabI-2. Alternatively: Decanoyl-[acp] + NADP+ <=> trans-Dec-2-enoyl-[acp] + NADPH + H+ (R04962, EC 1.3.1.10). Catalysed by enoyl-[acyl-carrier protein] reductase I: fabI-1, fabI-2.
17) Decanoyl-[acp] + Malonyl-[acyl-carrier protein] => 3-Oxododecanoyl-[acp]. Decanoyl-[acp] + Malonyl-[acyl-carrier protein] <=> 3-Oxododecanoyl-[acp] + CO2 + Acyl-carrier protein (R04963, EC 2.3.1.179, 2.3.1.41). Catalysed by 3-oxoacyl-[acyl-carrier-protein] synthase I: fabB, Kim5_PC00558; 3-oxoacyl-[acyl-carrier-protein] synthase II: fabF-1, fabF-2, fabF-3, Kim5_CH02603.
18) 3-Oxododecanoyl-[acp] => (3R)-3-Hydroxydodecanoyl-[acyl-carrier protein]. (3R)-3-Hydroxydodecanoyl-[acyl-carrier protein] + NADP+ <=> 3-Oxododecanoyl-[acp] + NADPH + H+ (R04964, EC 1.1.1.100). Catalysed by 3-oxoacyl-[acyl-carrier protein] reductase: Kim5_CH01226, Kim5_CH01474, nodG, Kim5_CH02958, Kim5_CH03627, Kim5_CH04221, Kim5_PB00199, fabG-3, fabG-4.
19) (3R)-3-Hydroxydodecanoyl-[acyl-carrier protein] => trans-Dodec-2-enoyl-[acp]. (3R)-3-Hydroxydodecanoyl-[acyl-carrier protein] <=> trans-Dodec-2-enoyl-[acp] + H2O (R04965, EC 4.2.1.59). Catalysed by 3-hydroxyacyl-[acyl-carrier protein] dehydratase / trans-2-decenoyl-[acyl-carrier protein] isomerase: fabA; 3-hydroxyacyl-[acyl-carrier-protein] dehydratase: fabZ, Kim5_CH02604.
20) trans-Dodec-2-enoyl-[acp] => Dodecanoyl-[acyl-carrier protein]. Dodecanoyl-[acyl-carrier protein] + NAD+ <=> trans-Dodec-2-enoyl-[acp] + NADH + H+ (R04724, EC 1.3.1.9). Catalysed by enoyl-[acyl-carrier protein] reductase I: fabI-1, fabI-2. Alternatively: Dodecanoyl-[acyl-carrier protein] + NADP+ <=> trans-Dodec-2-enoyl-[acp] + NADPH + H+ (R04725, EC 1.3.1.10). Catalysed by enoyl-[acyl-carrier protein] reductase I: fabI-1, fabI-2.
21) Dodecanoyl-[acyl-carrier protein] + Malonyl-[acyl-carrier protein] => 3-Oxotetradecanoyl-[acp]. Dodecanoyl-[acyl-carrier protein] + Malonyl-[acyl-carrier protein] <=> 3-Oxotetradecanoyl-[acp] + CO2 + Acyl-carrier protein (R04726, EC 2.3.1.179, 2.3.1.41). Catalysed by 3-oxoacyl-[acyl-carrier-protein] synthase I: fabB, Kim5_PC00558; 3-oxoacyl-[acyl-carrier-protein] synthase II: fabF-1, fabF-2, fabF-3, Kim5_CH02603.
22) 3-Oxotetradecanoyl-[acp] => (3R)-3-Hydroxytetradecanoyl-[acyl-carrier protein]. (3R)-3-Hydroxytetradecanoyl-[acyl-carrier protein] + NADP+ <=> 3-Oxotetradecanoyl-[acp] + NADPH + H+ (R04566, EC 1.1.1.100). Catalysed by 3-oxoacyl-[acyl-carrier protein] reductase: Kim5_CH01226, Kim5_CH01474, nodG, Kim5_CH02958, Kim5_CH03627, Kim5_CH04221, Kim5_PB00199, fabG-3, fabG-4.
23) (3R)-3-Hydroxytetradecanoyl-[acyl-carrier protein] => trans-Tetradec-2-enoyl-[acp]. (3R)-3-Hydroxytetradecanoyl-[acyl-carrier protein] <=> trans-Tetradec-2-enoyl-[acp] + H2O (R04568, EC 4.2.1.59). Catalysed by 3-hydroxyacyl-[acyl-carrier protein] dehydratase / trans-2-decenoyl-[acyl-carrier protein] isomerase: fabA; 3-hydroxyacyl-[acyl-carrier-protein] dehydratase: fabZ, Kim5_CH02604.
24) trans-Tetradec-2-enoyl-[acp] => Tetradecanoyl-[acp]. Tetradecanoyl-[acp] + NAD+ <=> trans-Tetradec-2-enoyl-[acp] + NADH + H+ (R04966, EC 1.3.1.9). Catalysed by enoyl-[acyl-carrier protein] reductase I: fabI-1, fabI-2. Alternatively: Tetradecanoyl-[acp] + NADP+ <=> trans-Tetradec-2-enoyl-[acp] + NADPH + H+ (R04967, EC 1.3.1.10). Catalysed by enoyl-[acyl-carrier protein] reductase I: fabI-1, fabI-2.
25) Tetradecanoyl-[acp] + Malonyl-[acyl-carrier protein] => 3-Oxohexadecanoyl-[acp]. Tetradecanoyl-[acp] + Malonyl-[acyl-carrier protein] <=> 3-Oxohexadecanoyl-[acp] + CO2 + Acyl-carrier protein (R04968, EC 2.3.1.179, 2.3.1.41). Catalysed by 3-oxoacyl-[acyl-carrier-protein] synthase I: fabB, Kim5_PC00558; 3-oxoacyl-[acyl-carrier-protein] synthase II: fabF-1, fabF-2, fabF-3, Kim5_CH02603.
26) 3-Oxohexadecanoyl-[acp] => (3R)-3-Hydroxypalmitoyl-[acyl-carrier protein]. (3R)-3-Hydroxypalmitoyl-[acyl-carrier protein] + NADP+ <=> 3-Oxohexadecanoyl-[acp] + NADPH + H+ (R04543, EC 1.1.1.100). Catalysed by 3-oxoacyl-[acyl-carrier protein] reductase: Kim5_CH01226, Kim5_CH01474, nodG, Kim5_CH02958, Kim5_CH03627, Kim5_CH04221, Kim5_PB00199, fabG-3, fabG-4.
27) (3R)-3-Hydroxypalmitoyl-[acyl-carrier protein] => trans-Hexadec-2-enoyl-[acp]. (3R)-3-Hydroxypalmitoyl-[acyl-carrier protein] <=> trans-Hexadec-2-enoyl-[acp] + H2O (R04544, EC 4.2.1.59). Catalysed by 3-hydroxyacyl-[acyl-carrier protein] dehydratase / trans-2-decenoyl-[acyl-carrier protein] isomerase: fabA; 3-hydroxyacyl-[acyl-carrier-protein] dehydratase: fabZ, Kim5_CH02604.
28) trans-Hexadec-2-enoyl-[acp] => Hexadecanoyl-[acp]. Hexadecanoyl-[acp] + NAD+ <=> trans-Hexadec-2-enoyl-[acp] + NADH + H+ (R04969, EC 1.3.1.9). Catalysed by enoyl-[acyl-carrier protein] reductase I: fabI-1, fabI-2. Alternatively: Hexadecanoyl-[acp] + NADP+ <=> trans-Hexadec-2-enoyl-[acp] + NADPH + H+ (R04970, EC 1.3.1.10). Catalysed by enoyl-[acyl-carrier protein] reductase I: fabI-1, fabI-2.

Reaction sequence 2 (genes listed for only part of it)
1) Acetyl-CoA => Malonyl-CoA. ATP + Acetyl-CoA + HCO3- <=> ADP + Orthophosphate + Malonyl-CoA (R00742, EC 6.4.1.2). Catalysed by acetyl-CoA carboxylase, biotin carboxylase subunit: accC-1 (Kim5_CH02006), accC-2 (Kim5_PD00606); acetyl-CoA carboxylase carboxyl transferase subunit alpha: accA (Kim5_CH04180); acetyl-CoA carboxylase carboxyl transferase subunit beta: accD (Kim5_CH00023); acetyl-CoA carboxylase biotin carboxyl carrier protein: accB-1 (Kim5_CH02007), accB-2 (Kim5_PD00607).
2) Malonyl-CoA => Malonyl-[acyl-carrier protein]. Malonyl-CoA + Acyl-carrier protein <=> CoA + Malonyl-[acyl-carrier protein] (R01626, EC 2.3.1.39). Catalysed by [acyl-carrier-protein] S-malonyltransferase: fabD (Kim5_CH01576).
3) From the substrate of step 1: Acetyl-CoA => Acetyl-[acyl-carrier protein]. Reaction R01624. No gene is listed for this step.
4) Acetyl-[acyl-carrier protein] + Malonyl-[acyl-carrier protein] => Acetoacetyl-[acp]. Reaction R04355 (fabB, Kim5_PC00558, fabF-1, fabF-2, fabF-3, Kim5_CH02603), as in step 1 of reaction sequence 1.
  Alternative to steps 3-4: Acetyl-CoA + Malonyl-[acyl-carrier protein] => Acetoacetyl-[acp]. Acetyl-CoA + Malonyl-[acyl-carrier protein] <=> Acetoacetyl-[acp] + CoA + CO2 (R10707, EC 2.3.1.180). Catalysed by 3-oxoacyl-[acyl-carrier-protein] synthase III: fabH (Kim5_CH01663).

Reaction sequence 3 (genes listed for only part of it)
1) Palmitoyl-CoA => trans-Hexadec-2-enoyl-CoA. Palmitoyl-CoA + FAD <=> trans-Hexadec-2-enoyl-CoA + FADH2 (R01279, EC 1.3.8.7). Catalysed by acyl-CoA dehydrogenase: Kim5_CH04409, Kim5_PD00535.
2) trans-Hexadec-2-enoyl-CoA <=> (S)-3-Hydroxyhexadecanoyl-CoA. (S)-3-Hydroxyhexadecanoyl-CoA <=> trans-Hexadec-2-enoyl-CoA + H2O (R04738, EC 4.2.1.17). Catalysed by enoyl-CoA hydratase: fadB (Kim5_CH00375); 3-hydroxyacyl-CoA dehydrogenase / enoyl-CoA hydratase / 3-hydroxybutyryl-CoA epimerase: fadJ (Kim5_CH00593).
3) (S)-3-Hydroxyhexadecanoyl-CoA <=> 3-Oxopalmitoyl-CoA. (S)-3-Hydroxyhexadecanoyl-CoA + NAD+ <=> 3-Oxopalmitoyl-CoA + NADH + H+ (R04737, EC 1.1.1.35). Catalysed by 3-hydroxyacyl-CoA dehydrogenase / enoyl-CoA hydratase / 3-hydroxybutyryl-CoA epimerase: fadJ.
4) 3-Oxopalmitoyl-CoA <=> Tetradecanoyl-CoA + Acetyl-CoA. Reaction R03991. No gene is listed for this step.
5) Tetradecanoyl-CoA => trans-Tetradec-2-enoyl-CoA. Tetradecanoyl-CoA + FAD <=> trans-Tetradec-2-enoyl-CoA + FADH2 (R03990, EC 1.3.8.7). Catalysed by acyl-CoA dehydrogenase: Kim5_CH04409, Kim5_PD00535.
6) trans-Tetradec-2-enoyl-CoA <=> (S)-3-Hydroxytetradecanoyl-CoA. (S)-3-Hydroxytetradecanoyl-CoA <=> trans-Tetradec-2-enoyl-CoA + H2O (R04740, EC 4.2.1.17). Catalysed by enoyl-CoA hydratase: fadB; 3-hydroxyacyl-CoA dehydrogenase / enoyl-CoA hydratase / 3-hydroxybutyryl-CoA epimerase: fadJ.
7) (S)-3-Hydroxytetradecanoyl-CoA <=> 3-Oxotetradecanoyl-CoA. (S)-3-Hydroxytetradecanoyl-CoA + NAD+ <=> 3-Oxotetradecanoyl-CoA + NADH (R04739, EC 1.1.1.35). Catalysed by 3-hydroxyacyl-CoA dehydrogenase / enoyl-CoA hydratase / 3-hydroxybutyryl-CoA epimerase: fadJ.
8) 3-Oxotetradecanoyl-CoA <=> Lauroyl-CoA + Acetyl-CoA. Reaction R03858. No gene is listed for this step.
9) Lauroyl-CoA => 2-trans-Dodecenoyl-CoA. Lauroyl-CoA + FAD <=> 2-trans-Dodecenoyl-CoA + FADH2 (R03857, EC 1.3.8.7). Catalysed by acyl-CoA dehydrogenase: Kim5_CH04409, Kim5_PD00535.
10) 2-trans-Dodecenoyl-CoA <=> (S)-3-Hydroxydodecanoyl-CoA. (S)-3-Hydroxydodecanoyl-CoA <=> 2-trans-Dodecenoyl-CoA + H2O (R04170, EC 4.2.1.17). Catalysed by enoyl-CoA hydratase: fadB; 3-hydroxyacyl-CoA dehydrogenase / enoyl-CoA hydratase / 3-hydroxybutyryl-CoA epimerase: fadJ.
11) (S)-3-Hydroxydodecanoyl-CoA <=> 3-Oxododecanoyl-CoA. (S)-3-Hydroxydodecanoyl-CoA + NAD+ <=> 3-Oxododecanoyl-CoA + NADH + H+ (R04741, EC 1.1.1.35). Catalysed by 3-hydroxyacyl-CoA dehydrogenase / enoyl-CoA hydratase / 3-hydroxybutyryl-CoA epimerase: fadJ.
12) 3-Oxododecanoyl-CoA <=> Decanoyl-CoA + Acetyl-CoA. Reaction R04742. No gene is listed for this step.
13) Decanoyl-CoA => trans-Dec-2-enoyl-CoA. Decanoyl-CoA + FAD <=> trans-Dec-2-enoyl-CoA + FADH2 (R04754, EC 1.3.8.7). Catalysed by acyl-CoA dehydrogenase: Kim5_CH04409, Kim5_PD00535.
14) trans-Dec-2-enoyl-CoA <=> (S)-Hydroxydecanoyl-CoA. (S)-Hydroxydecanoyl-CoA <=> trans-Dec-2-enoyl-CoA + H2O (R04744, EC 4.2.1.17). Catalysed by enoyl-CoA hydratase: fadB; 3-hydroxyacyl-CoA dehydrogenase / enoyl-CoA hydratase / 3-hydroxybutyryl-CoA epimerase: fadJ.
15) (S)-Hydroxydecanoyl-CoA <=> 3-Oxodecanoyl-CoA. Reaction R04743. No gene is listed for this step.
16) 3-Oxodecanoyl-CoA <=> Octanoyl-CoA + Acetyl-CoA. Reaction R03778. No gene is listed for this step.
17) Octanoyl-CoA => trans-Oct-2-enoyl-CoA. Octanoyl-CoA + FAD <=> trans-Oct-2-enoyl-CoA + FADH2 (R03777, EC 1.3.8.7). Catalysed by acyl-CoA dehydrogenase: Kim5_CH04409, Kim5_PD00535.
18) trans-Oct-2-enoyl-CoA <=> (S)-3-Hydroxyoctanoyl-CoA. (S)-3-Hydroxyoctanoyl-CoA <=> trans-Oct-2-enoyl-CoA + H2O (R04746, EC 4.2.1.17). Catalysed by enoyl-CoA hydratase: fadB; 3-hydroxyacyl-CoA dehydrogenase / enoyl-CoA hydratase / 3-hydroxybutyryl-CoA epimerase: fadJ.
19) (S)-3-Hydroxyoctanoyl-CoA <=> 3-Oxooctanoyl-CoA. (S)-3-Hydroxyoctanoyl-CoA + NAD+ <=> 3-Oxooctanoyl-CoA + NADH + H+ (R04745, EC 1.1.1.35). Catalysed by 3-hydroxyacyl-CoA dehydrogenase / enoyl-CoA hydratase / 3-hydroxybutyryl-CoA epimerase: fadJ.
20) 3-Oxooctanoyl-CoA <=> Hexanoyl-CoA + Acetyl-CoA. Reaction R04747. No gene is listed for this step.
21) Hexanoyl-CoA => trans-Hex-2-enoyl-CoA. Hexanoyl-CoA + FAD <=> trans-Hex-2-enoyl-CoA + FADH2 (R04751, EC 1.3.8.1, 1.3.8.7). Catalysed by butyryl-CoA dehydrogenase: Kim5_PD00069; acyl-CoA dehydrogenase: Kim5_CH04409, Kim5_PD00535.
22) trans-Hex-2-enoyl-CoA <=> (S)-Hydroxyhexanoyl-CoA. (S)-Hydroxyhexanoyl-CoA <=> trans-Hex-2-enoyl-CoA + H2O (R04749, EC 4.2.1.17). Catalysed by enoyl-CoA hydratase: fadB; 3-hydroxyacyl-CoA dehydrogenase / enoyl-CoA hydratase / 3-hydroxybutyryl-CoA epimerase: fadJ.
23) (S)-Hydroxyhexanoyl-CoA <=> 3-Oxohexanoyl-CoA. (S)-Hydroxyhexanoyl-CoA + NAD+ <=> 3-Oxohexanoyl-CoA + NADH + H+ (R04748, EC 1.1.1.35). Catalysed by 3-hydroxyacyl-CoA dehydrogenase / enoyl-CoA hydratase / 3-hydroxybutyryl-CoA epimerase: fadJ.
24) 3-Oxohexanoyl-CoA <=> Butanoyl-CoA + Acetyl-CoA. Acetyl-CoA + Butanoyl-CoA <=> CoA + 3-Oxohexanoyl-CoA (R01177, EC 2.3.1.9). Catalysed by acetyl-CoA C-acetyltransferase: fadA (Kim5_CH00592), phbA (Kim5_CH04384), vraB (Kim5_PC00023), Kim5_PD00068.
25) Butanoyl-CoA <=> Crotonoyl-CoA. Butanoyl-CoA + FAD <=> FADH2 + Crotonoyl-CoA (R01175, EC 1.3.8.1, 1.3.8.7). Catalysed by butyryl-CoA dehydrogenase: Kim5_PD00069; acyl-CoA dehydrogenase: Kim5_CH04409, Kim5_PD00535.
26) Crotonoyl-CoA <=> (S)-3-Hydroxybutanoyl-CoA. (S)-3-Hydroxybutanoyl-CoA <=> Crotonoyl-CoA + H2O (R03026, EC 4.2.1.17). Catalysed by enoyl-CoA hydratase: fadB; 3-hydroxyacyl-CoA dehydrogenase / enoyl-CoA hydratase / 3-hydroxybutyryl-CoA epimerase: fadJ.
27) (S)-3-Hydroxybutanoyl-CoA <=> Acetoacetyl-CoA. (S)-3-Hydroxybutanoyl-CoA + NAD+ <=> Acetoacetyl-CoA + NADH + H+ (R01975, EC 1.1.1.35). Catalysed by 3-hydroxyacyl-CoA dehydrogenase / enoyl-CoA hydratase / 3-hydroxybutyryl-CoA epimerase: fadJ.
28) Acetoacetyl-CoA <=> Acetyl-CoA. 2 Acetyl-CoA <=> CoA + Acetoacetyl-CoA (R00238, EC 2.3.1.9). Catalysed by acetyl-CoA C-acetyltransferase: fadA, phbA, vraB, Kim5_PD00068.

Further reactions
  Hexadecanoic acid => Palmitoyl-CoA. ATP + Hexadecanoic acid + CoA <=> AMP + Palmitoyl-CoA + Diphosphate (R01280, EC 6.2.1.3). Catalysed by long-chain-fatty-acid---CoA ligase: fadD (Kim5_CH00508), Kim5_PD00143.
  Hexadecanoyl-[acp] => 3-Oxostearoyl-[acp]. Hexadecanoyl-[acp] + Malonyl-[acyl-carrier protein] <=> 3-Oxostearoyl-[acp] + Acyl-carrier protein + CO2 (R07762, EC 2.3.1.179, 2.3.1.41). Catalysed by 3-oxoacyl-[acyl-carrier-protein] synthase I: fabB, Kim5_PC00558; 3-oxoacyl-[acyl-carrier-protein] synthase II: fabF-1, fabF-2, fabF-3, Kim5_CH02603.
  3-Oxostearoyl-[acp] => (3R)-3-Hydroxyoctadecanoyl-[acyl-carrier protein]. 3-Oxostearoyl-[acp] + NADPH + H+ <=> (3R)-3-Hydroxyoctadecanoyl-[acyl-carrier protein] + NADP+ (R07763, EC 1.1.1.100). Catalysed by 3-oxoacyl-[acyl-carrier protein] reductase: Kim5_CH01226, Kim5_CH01474, nodG, Kim5_CH02958, Kim5_CH03627, Kim5_CH04221, Kim5_PB00199, fabG-3, fabG-4.
  (3R)-3-Hydroxyoctadecanoyl-[acyl-carrier protein] => (2E)-Octadecenoyl-[acp]. (3R)-3-Hydroxyoctadecanoyl-[acyl-carrier protein] <=> (2E)-Octadecenoyl-[acp] + H2O (R07764, EC 2.3.1.-, 4.2.1.-). Catalysed by 3-hydroxyacyl-[acyl-carrier-protein] dehydratase: fabZ, Kim5_CH02604.
  (2E)-Octadecenoyl-[acp] => Octadecanoyl-[acyl-carrier protein]. (2E)-Octadecenoyl-[acp] + NADH + H+ <=> Octadecanoyl-[acyl-carrier protein] + NAD+ (R07765, EC 1.3.1.9). Catalysed by enoyl-[acyl-carrier protein] reductase I: fabI-1, fabI-2.

Name of this pathway: Fatty acid metabolism - Rhizobium sp. Kim5
KEGG pathway rhk01212
Class: Pathway map

Modules complete in this genome
  beta-Oxidation, acyl-CoA synthesis (M00086)
  Fatty acid biosynthesis, initiation (M00082)
  Fatty acid biosynthesis, elongation (M00083)
